One subsystem of 675806.3 (emmamglass/ProbioticsAndWomensHealth), a genome-scale metabolic model of Vibrio mimicus MB451: 32 reactions and 60 genes.
The model file names no subsystems; reactions are grouped by the subsystem or pathway that their identifiers have in BiGG, VMH, KEGG or MetaCyc, so a group may be only a fragment of its pathway.
Gene identifiers with a prefix, such as glo:Glov_1605, appear to be sequence matches in KEGG and can belong to other species.

reaction | equation | compartment | EC | gene rule | PMID
Phosphoglucomutase | Glucose-1-phosphate ⇌ D-glucose-6-phosphate | cytosol | 5.4.2.2, 5.4.2.5 | glo:Glov_1605 or vmi:AL543_19785 or salx:SALLE_v1c03860 | -
Glucose-6-Phosphate Isomerase | D-glucose-6-phosphate ⇌ beta-D-Glucose 6-phosphate | cytosol | 5.1.3.15, 5.3.1.9 | vmi:AL543_19265 or vmi:AL543_10970 or stek:AXG53_18125 or splb:SFPGR_17730 | -
Glucokinase | ATP + beta-D-Glucose ⇌ ADP + H+ + beta-D-Glucose 6-phosphate | cytosol | 2.7.1.1, 2.7.1.2 | upv:EJN92_03410 or bfn:OI25_705 or csb:CLSA_c43480 or bgl:bglu_1g08040 or myl:C3E77_01360 or lim:L103DPR2_00083 or jag:GJA_2998 | -
Glucose-6-Phosphate Isomerase | beta-D-Glucose 6-phosphate ⇌ D-fructose-6-phosphate | cytosol | 5.3.1.9 | vmi:AL543_10970 | -
Salicin 6-phosphate glucohydrolase | Salicin-6P + H2O ⇌ Saligenin + beta-D-Glucose 6-phosphate | cytosol | 3.2.1.86 | vvu:VV2_1050 or vmi:AL543_17065 or vmi:AL543_15775 | -
Arbutin 6-phosphate glucohydrolase | Arbutin-6P + H2O ⇌ Quinol + beta-D-Glucose 6-phosphate | cytosol | 3.2.1.86 | vvu:VV2_1050 or vmi:AL543_17065 or vmi:AL543_15775 | -
Ethanol:Cytochrome C Oxidoreductase | Ethanol + Pyrroloquinoline-quinone → Acetaldehyde + PQQH2 | cytosol | 1.1.2.8 | bbet:F8237_25250 | -
ALCOHOL-DEHYDROG-RXN | NAD + Ethanol ⇌ NADH + H+ + Acetaldehyde | cytosol | 1.1.1.1, 1.1.1.71 | vmi:AL543_04075 or vmi:AL543_19445 or rpb:RPB_0946 or efd:EFD32_0104 or vvy:VV2175 | -
Aldehyde Dehydrogenase, Putative (Aldh) | H2O + NAD + Acetaldehyde ⇌ NADH + Acetate + 2 H+ | cytosol | 1.2.1.3, 1.2.1.5 | bxe:Bxe_A0172 or sld:T261_0279 or bme:BMEII0141 | -
Acetate--Coa Ligase (Adp-Forming) | ATP + CoA + Acetate ⇌ ADP + Phosphate + Acetyl-CoA | cytosol | 6.2.1.13 | pya:PYCH_07600 | -
DIHYDLIPACETRANS-RXN | Acetyl-CoA + Dihydrolipoamide ⇌ S-Acetyldihydrolipoamide + CoA | cytosol | 2.3.1.12 | vmi:AL543_06855 | -
2-(alpha-Hydroxyethyl)thiamine diphosphate:lipoamide | Lipoamide + 2-Hydroxyethyl-ThPP ⇌ TPP + S-Acetyldihydrolipoamide | cytosol | 1.2.4.1 | vmi:AL543_06860 | -
pyruvate dehydrogenase E1 component alpha subunit | Pyruvate + TPP + H+ → CO2 + 2-Hydroxyethyl-ThPP | cytosol | 1.2.4.1, 2.2.1.6, 4.1.1.1 | vcs:MS6_2586 or vmi:AL543_09675 or rub:GBA63_11955 or vmi:AL543_07230 or vch:VC2482 or vmi:AL543_06860 | -
Acetyl-Coa Synthetase | ATP + CoA + Acetate → PPi + AMP + Acetyl-CoA + H+ | cytosol | 6.2.1.1 | vmi:AL543_10500 or mhd:Marky_1817 | -
Aldehyde Dehydrogenase, Putative / Antiquitin, Putative | H2O + NADP + Acetaldehyde ⇌ NADPH + Acetate + 2 H+ | cytosol | 1.2.1.3, 1.2.1.4, 1.2.1.5 | vmi:AL543_16545 | -
ATP:oxaloacetate carboxy-lyase (transphosphorylating) | ATP + Oxaloacetate ⇌ ADP + CO2 + Phosphoenolpyruvate | cytosol | 4.1.1.49 | vmi:AL543_08530 | -
ATP:pyruvate 2-O-phosphotransferase | ADP + Phosphoenolpyruvate + H+ ⇌ ATP + Pyruvate | cytosol | 2.7.1.40 | vmi:AL543_03520 or vmi:AL543_11665 or vmi:AL543_19315 | -
14-3-2-protein | 2-Phospho-D-glycerate ⇌ H2O + Phosphoenolpyruvate | cytosol | 4.2.1.11 | vch:VC2447 | -
ATP:alpha-D-glucose 6-phosphotransferase | ATP + ALPHA-D-GLUCOSE ⇌ 6-O-phosphonato-alpha-D-glucopyranose + ADP + H+ | cytosol | 2.7.1.1, 2.7.1.2 | upv:EJN92_03410 or bfn:OI25_705 or csb:CLSA_c43480 or bgl:bglu_1g08040 or myl:C3E77_01360 or lim:L103DPR2_00083 or jag:GJA_2998 | -
RXN-6182 | 6-O-phosphonato-alpha-D-glucopyranose ⇌ 6-O-phosphonato-beta-D-fructofuranose | cytosol | 5.3.1.9 | vmi:AL543_10970 | -
6-phosphofructokinase | 6-O-phosphonato-beta-D-fructofuranose + ATP ⇌ 1,6-di-O-phosphonato-beta-D-fructofuranose + ADP + H+ | cytosol | 2.7.1.11 | vmi:AL543_08280 or spt:SPA3123 | -
D-fructose 1,6-diphosphatase | H2O + 1,6-di-O-phosphonato-beta-D-fructofuranose ⇌ Phosphate + 6-O-phosphonato-beta-D-fructofuranose | cytosol | 3.1.3.11 | vmi:AL543_07585 or vmi:AL543_08275 | -
1,6-Diphosphofructose aldolase | 1,6-di-O-phosphonato-beta-D-fructofuranose ⇌ Glycerone-phosphate + Glyceraldehyde3-phosphate | cytosol | 4.1.2.13 | vmi:AL543_11635 | -
Triosephosphate Isomerase | Glyceraldehyde3-phosphate ⇌ Glycerone-phosphate | cytosol | 5.3.1.1 | vmi:AL543_08195 | -
3-phosphoglyceraldehyde dehydrogenase | NAD + Phosphate + Glyceraldehyde3-phosphate ⇌ 1,3-Bisphospho-D-glycerate + NADH + H+ | cytosol | 1.2.1.12, 1.2.1.59 | vmi:AL543_05940 or vco:VC0395_A0587 or vmi:AL543_19260 | -
3-PGK | 3-Phosphoglycerate + ATP ⇌ ADP + 1,3-Bisphospho-D-glycerate | cytosol | 2.7.2.3 | dsd:GD606_04755 or vmi:AL543_11630 | -
Protein-N(pai)-phosphohistidine:sugar N(pai)-phosphotransferase | Protein N-pros-phosphohistidine + ALPHA-D-GLUCOSE ⇌ Protein histidine + 6-O-phosphonato-alpha-D-glucopyranose | cytosol | 2.7.1.69 | vmi:AL543_18500 or vmi:AL543_19340 or vmi:AL543_13955 | -
Protein-N(pai)-phosphohistidine:sugar N(pai)-phosphotransferase | Salicin + Protein N-pros-phosphohistidine ⇌ Salicin-6P + Protein histidine | cytosol | 2.7.1.69 | vmi:AL543_13955 | -
Protein-N(pai)-phosphohistidine:sugar N(pai)-phosphotransferase | Ursin + Protein N-pros-phosphohistidine ⇌ Arbutin-6P + Protein histidine | cytosol | 2.7.1.69 | vmi:AL543_13955 | -
Enzyme N6-(Dihydrolipoyl)Lysine:Nad+ Oxidoreductase; Dihydrolipoyl Dehydrogenase | Dihydrolipoamide-E + NAD ⇌ Enzyme N6-(lipoyl)lysine + NADH + H+ | cytosol | 1.8.1.4 | vcs:MS6_2142 or vmi:AL543_08050 | -
2-Phospho-D-glycerate 2,3-phosphomutase | 3-Phosphoglycerate ⇌ 2-Phospho-D-glycerate | cytosol | 5.4.2.1, 5.4.2.11, 5.4.2.12 | vmi:AL543_10745 | -
Aldose 1-epimerase | D-Glucose ⇌ beta-D-Glucose | cytosol | 5.1.3.3 | vmi:AL543_17220 | -

Subsystem: Glycolysis / Gluconeogenesis